ecModel (SysBioChalmers/EnzymeConstrained_humanModels): Omega-3 fatty acid metabolism (part 2 of 2)
Organism: Homo sapiens
265 reactions and 53 genes.

- 3(S)-hydroxy-docosa-13,16,19-all-cis-trienoyl-CoA → pmet_HMR_2542 in the cytosol. (arm), encoded by HACD3 or HIGD2A or HACD1 or HACD4 or HACD2.
- 6.6138e-11 prot_Q9P035 [extracellular] + pmet_HMR_2542 [cytosol] → H2O [cytosol] + trans,cis,cis,cis-2,13,16,19-docosatetraenoyl-CoA [cytosol]. (No1), encoded by HACD3.
- H+ + NADPH + trans,cis,cis,cis-2,13,16,19-docosatetraenoyl-CoA → pmet_HMR_2543 in the cytosol. (arm), encoded by TECR or TECRL.
- 0.0016244 prot_Q9NZ01 [extracellular] + pmet_HMR_2543 [cytosol] → 13,16,19-docosatrienoyl-CoA [cytosol] + NADP+ [cytosol]. (No1), encoded by TECR.
- 0.0016244 prot_Q5HYJ1 [extracellular] + pmet_HMR_2543 [cytosol] → 13,16,19-docosatrienoyl-CoA [cytosol] + NADP+ [cytosol]. (No2), encoded by TECRL.
- 6.6138e-11 prot_Q9BW72 [extracellular] + pmet_HMR_2542 [cytosol] → H2O [cytosol] + trans,cis,cis,cis-2,13,16,19-docosatetraenoyl-CoA [cytosol]. (No2), encoded by HIGD2A.
- 6.6138e-11 prot_B0YJ81 [extracellular] + pmet_HMR_2542 [cytosol] → H2O [cytosol] + trans,cis,cis,cis-2,13,16,19-docosatetraenoyl-CoA [cytosol]. (No3), encoded by HACD1.
- 6.6138e-11 prot_Q5VWC8 [extracellular] + pmet_HMR_2542 [cytosol] → H2O [cytosol] + trans,cis,cis,cis-2,13,16,19-docosatetraenoyl-CoA [cytosol]. (No4), encoded by HACD4.
- 6.6138e-11 prot_Q6Y1H2 [extracellular] + pmet_HMR_2542 [cytosol] → H2O [cytosol] + trans,cis,cis,cis-2,13,16,19-docosatetraenoyl-CoA [cytosol]. (No5), encoded by HACD2.
- 0.00010288 prot_Q9BW60 [extracellular] + pmet_HMR_2540 [cytosol] → 3-oxo-docosa-13,16,19-all-cis-trienoyl-CoA [cytosol] + CO2 [cytosol] + CoA [cytosol]. (No2), encoded by ELOVL1.
- 0.00010288 prot_Q9GZR5 [extracellular] + pmet_HMR_2540 [cytosol] → 3-oxo-docosa-13,16,19-all-cis-trienoyl-CoA [cytosol] + CO2 [cytosol] + CoA [cytosol]. (No3), encoded by ELOVL4.
- 0.00010288 prot_Q9HB03 [extracellular] + pmet_HMR_2540 [cytosol] → 3-oxo-docosa-13,16,19-all-cis-trienoyl-CoA [cytosol] + CO2 [cytosol] + CoA [cytosol]. (No4), encoded by ELOVL3.
- 0.00010288 prot_A1L3X0 [extracellular] + pmet_HMR_2540 [cytosol] → 3-oxo-docosa-13,16,19-all-cis-trienoyl-CoA [cytosol] + CO2 [cytosol] + CoA [cytosol]. (No5), encoded by ELOVL7.
- 0.00010288 prot_Q9H5J4 [extracellular] + pmet_HMR_2540 [cytosol] → 3-oxo-docosa-13,16,19-all-cis-trienoyl-CoA [cytosol] + CO2 [cytosol] + CoA [cytosol]. (No6), encoded by ELOVL6.
- 0.00010288 prot_Q9NXB9 [extracellular] + pmet_HMR_2540 [cytosol] → 3-oxo-docosa-13,16,19-all-cis-trienoyl-CoA [cytosol] + CO2 [cytosol] + CoA [cytosol]. (No7), encoded by ELOVL2.
- 0.0016244 prot_Q5HYJ1 [extracellular] + pmet_HMR_2537 [cytosol] → (11Z,14Z,17Z)-eicosatrienoyl-CoA [cytosol] + NADP+ [cytosol]. (No2), encoded by TECRL.
- 6.6138e-11 prot_Q9BW72 [extracellular] + pmet_HMR_2535 [cytosol] → H2O [cytosol] + trans,cis,cis,cis-2,11,14,17-eicosatetraenoyl-CoA [cytosol]. (No2), encoded by HIGD2A.
- 6.6138e-11 prot_B0YJ81 [extracellular] + pmet_HMR_2535 [cytosol] → H2O [cytosol] + trans,cis,cis,cis-2,11,14,17-eicosatetraenoyl-CoA [cytosol]. (No3), encoded by HACD1.
- 6.6138e-11 prot_Q5VWC8 [extracellular] + pmet_HMR_2535 [cytosol] → H2O [cytosol] + trans,cis,cis,cis-2,11,14,17-eicosatetraenoyl-CoA [cytosol]. (No4), encoded by HACD4.
- 6.6138e-11 prot_Q6Y1H2 [extracellular] + pmet_HMR_2535 [cytosol] → H2O [cytosol] + trans,cis,cis,cis-2,11,14,17-eicosatetraenoyl-CoA [cytosol]. (No5), encoded by HACD2.
- 0.00010288 prot_Q9BW60 [extracellular] + pmet_HMR_2530 [cytosol] → 3-oxoeicosa-cis,cis,cis-11,14,17-trienoyl-CoA [cytosol] + CO2 [cytosol] + CoA [cytosol]. (No2), encoded by ELOVL1.
- 0.00010288 prot_Q9GZR5 [extracellular] + pmet_HMR_2530 [cytosol] → 3-oxoeicosa-cis,cis,cis-11,14,17-trienoyl-CoA [cytosol] + CO2 [cytosol] + CoA [cytosol]. (No3), encoded by ELOVL4.
- 0.00010288 prot_Q9HB03 [extracellular] + pmet_HMR_2530 [cytosol] → 3-oxoeicosa-cis,cis,cis-11,14,17-trienoyl-CoA [cytosol] + CO2 [cytosol] + CoA [cytosol]. (No4), encoded by ELOVL3.
- 0.00010288 prot_A1L3X0 [extracellular] + pmet_HMR_2530 [cytosol] → 3-oxoeicosa-cis,cis,cis-11,14,17-trienoyl-CoA [cytosol] + CO2 [cytosol] + CoA [cytosol]. (No5), encoded by ELOVL7.
- 0.00010288 prot_Q9H5J4 [extracellular] + pmet_HMR_2530 [cytosol] → 3-oxoeicosa-cis,cis,cis-11,14,17-trienoyl-CoA [cytosol] + CO2 [cytosol] + CoA [cytosol]. (No6), encoded by ELOVL6.
- 0.00010288 prot_Q9NXB9 [extracellular] + pmet_HMR_2530 [cytosol] → 3-oxoeicosa-cis,cis,cis-11,14,17-trienoyl-CoA [cytosol] + CO2 [cytosol] + CoA [cytosol]. (No7), encoded by ELOVL2.
- EPA [cytosol] + O2 [cytosol] + 0.034722 prot_P09917 [extracellular] → 5(S)-HpEPE [cytosol]. (No1), encoded by ALOX5.
- 5(S)-HpEPE → H2O + leukotriene A5 in the cytosol. HMR_2549, no gene assigned.
- H2O + leukotriene A5 → 5(S)-HpEPE in the cytosol. (reversible), no gene assigned.
- 5(S)-HpEPE + 2 H+ → 5(S)-HEPE + H2O in the cytosol. (reversible), no gene assigned.
- 5(S)-HEPE + H2O → 5(S)-HpEPE + 2 H+ in the cytosol. HMR_2545, no gene assigned.
- 5(S)-HEPE + NADP+ → pmet_HMR_2546 in the cytosol. (arm), encoded by DHRS4 or CBR1 or CBR3 or ENSG00000284807.
- pmet_HMR_2546 [cytosol] + 1.1431e-06 prot_Q9BTZ2 [extracellular] → 5-oxo-EPE [cytosol] + H+ [cytosol] + NADPH [cytosol]. (No1), encoded by DHRS4.
- 5-oxo-EPE + H+ + NADPH → pmet_HMR_2546_REV in the cytosol. (reversible) (arm), encoded by DHRS4 or CBR1 or CBR3 or ENSG00000284807.
- 1.5518e-06 prot_Q9BTZ2 [extracellular] + pmet_HMR_2546_REV [cytosol] → 5(S)-HEPE [cytosol] + NADP+ [cytosol]. (reversible) (No1), encoded by DHRS4.
- 1.5518e-06 prot_P16152 [extracellular] + pmet_HMR_2546_REV [cytosol] → 5(S)-HEPE [cytosol] + NADP+ [cytosol]. (reversible) (No2), encoded by CBR1.
- 1.5518e-06 prot_O75828 [extracellular] + pmet_HMR_2546_REV [cytosol] → 5(S)-HEPE [cytosol] + NADP+ [cytosol]. (reversible) (No3), encoded by CBR3.
- pmet_HMR_2546 [cytosol] + 1.1431e-06 prot_P16152 [extracellular] → 5-oxo-EPE [cytosol] + H+ [cytosol] + NADPH [cytosol]. (No2), encoded by CBR1.
- pmet_HMR_2546 [cytosol] + 1.1431e-06 prot_O75828 [extracellular] → 5-oxo-EPE [cytosol] + H+ [cytosol] + NADPH [cytosol]. (No3), encoded by CBR3.
- H2O [cytosol] + leukotriene A5 [cytosol] + 0.00013355 prot_P09960 [extracellular] → leukotriene B5 [cytosol]. (No1), encoded by LTA4H.
- H+ + leukotriene B5 + NADPH + O2 → pmet_HMR_2553 in the cytosol. (arm), encoded by CYP4F11 or CYP4F22 or CYP4F2 or CYP4F8 or CYP4F3.
- 0.0006065 prot_Q9HBI6 [extracellular] + pmet_HMR_2553 [cytosol] → 20-hydroxy-LTB5 [cytosol] + H2O [cytosol] + NADP+ [cytosol]. (No1), encoded by CYP4F11.
- pmet_HMR_2553 [cytosol] + 0.00010808 prot_Q6NT55 [extracellular] → 20-hydroxy-LTB5 [cytosol] + H2O [cytosol] + NADP+ [cytosol]. (No2), encoded by CYP4F22.
- pmet_HMR_2553 [cytosol] + 0.0006065 prot_P78329 [extracellular] → 20-hydroxy-LTB5 [cytosol] + H2O [cytosol] + NADP+ [cytosol]. (No3), encoded by CYP4F2.
- 2.1786e-05 prot_P98187 [extracellular] + pmet_HMR_2553 [cytosol] → 20-hydroxy-LTB5 [cytosol] + H2O [cytosol] + NADP+ [cytosol]. (No4), encoded by CYP4F8.
- pmet_HMR_2553 [cytosol] + 9.1075e-06 prot_Q08477 [extracellular] → 20-hydroxy-LTB5 [cytosol] + H2O [cytosol] + NADP+ [cytosol]. (No5), encoded by CYP4F3.
- leukotriene B5 [cytosol] + 0.00013355 prot_P09960 [extracellular] → H2O [cytosol] + leukotriene A5 [cytosol]. (reversible) (No1), encoded by LTA4H.
- H+ + leukotriene B5 + NADPH + O2 → pmet_HMR_2555 in the endoplasmic reticulum. (arm), encoded by CYP4F11 or CYP4F22 or CYP4F2 or CYP4F8 or CYP4F3.
- 0.0006065 prot_Q9HBI6 [extracellular] + pmet_HMR_2555 [endoplasmic reticulum] → 20-hydroxy-LTB5 [endoplasmic reticulum] + H2O [endoplasmic reticulum] + NADP+ [endoplasmic reticulum]. (No1), encoded by CYP4F11.
- 0.00010808 prot_Q6NT55 [extracellular] + pmet_HMR_2555 [endoplasmic reticulum] → 20-hydroxy-LTB5 [endoplasmic reticulum] + H2O [endoplasmic reticulum] + NADP+ [endoplasmic reticulum]. (No2), encoded by CYP4F22.
- 0.0006065 prot_P78329 [extracellular] + pmet_HMR_2555 [endoplasmic reticulum] → 20-hydroxy-LTB5 [endoplasmic reticulum] + H2O [endoplasmic reticulum] + NADP+ [endoplasmic reticulum]. (No3), encoded by CYP4F2.
- 2.1786e-05 prot_P98187 [extracellular] + pmet_HMR_2555 [endoplasmic reticulum] → 20-hydroxy-LTB5 [endoplasmic reticulum] + H2O [endoplasmic reticulum] + NADP+ [endoplasmic reticulum]. (No4), encoded by CYP4F8.
- 9.1075e-06 prot_Q08477 [extracellular] + pmet_HMR_2555 [endoplasmic reticulum] → 20-hydroxy-LTB5 [endoplasmic reticulum] + H2O [endoplasmic reticulum] + NADP+ [endoplasmic reticulum]. (No5), encoded by CYP4F3.
- EPA + O2 → pmet_HMR_2557 in the cytosol. (arm), encoded by PTGS2 or PTGS1.
- pmet_HMR_2557 [cytosol] + 5.2659e-08 prot_P35354 [extracellular] → 15(R)-HpEPE [cytosol]. (No1), encoded by PTGS2.
- 15(R)-HpEPE + 2 H+ → 15(R)-HEPE + H2O in the cytosol. (reversible), no gene assigned.
- 15(R)-HEPE + H2O → 15(R)-HpEPE + 2 H+ in the cytosol. HMR 2560, no gene assigned.
- 15(R)-HEPE [cytosol] + O2 [cytosol] + 0.034722 prot_P09917 [extracellular] → 5(S),6(S)-epoxy-15(R)-HEPE [cytosol] + H2O [cytosol]. (No1), encoded by ALOX5.
- 5(S),6(S)-epoxy-15(R)-HEPE + H2O → pmet_HMR_2562 in the cytosol. (arm), encoded by EPHX2 or EPHX1.
- 5.5556e-05 prot_P34913 [extracellular] + pmet_HMR_2562 [cytosol] → 15-epi-lipoxin B5 [cytosol]. (No1), encoded by EPHX2.
- 0.00020745 prot_P07099 [extracellular] + pmet_HMR_2562 [cytosol] → 15-epi-lipoxin B5 [cytosol]. (No2), encoded by EPHX1.
- 5(S),6(S)-epoxy-15(R)-HEPE + H2O → pmet_HMR_2563 in the cytosol. (arm), encoded by EPHX2 or EPHX1.
- 5.5556e-05 prot_P34913 [extracellular] + pmet_HMR_2563 [cytosol] → 15-epi-lipoxin A5 [cytosol]. (No1), encoded by EPHX2.
- 0.00020745 prot_P07099 [extracellular] + pmet_HMR_2563 [cytosol] → 15-epi-lipoxin A5 [cytosol]. (No2), encoded by EPHX1.
- pmet_HMR_2557 [cytosol] + 5.2659e-08 prot_P23219 [extracellular] → 15(R)-HpEPE [cytosol]. (No2), encoded by PTGS1.
- EPA [nucleus] + O2 [nucleus] + 0.034722 prot_P09917 [extracellular] → 5(S)-HpEPE [nucleus]. (No1), encoded by ALOX5.
- EPA + O2 → pmet_HMR_2566 in the nucleus. (arm), encoded by PTGS2 or PTGS1.
- 5.2659e-08 prot_P35354 [extracellular] + pmet_HMR_2566 [nucleus] → 15(R)-HpEPE [nucleus]. (No1), encoded by PTGS2.
- 15(R)-HpEPE + 2 H+ → 15(R)-HEPE + H2O in the nucleus. (reversible), no gene assigned.
- 15(R)-HEPE + H2O → 15(R)-HpEPE + 2 H+ in the nucleus. HMR_2567, no gene assigned.
- 15(R)-HEPE [nucleus] + O2 [nucleus] + 0.034722 prot_P09917 [extracellular] → 5(S),6(S)-epoxy-15(R)-HEPE [nucleus] + H2O [nucleus]. (No1), encoded by ALOX5.
- 5.2659e-08 prot_P23219 [extracellular] + pmet_HMR_2566 [nucleus] → 15(R)-HpEPE [nucleus]. (No2), encoded by PTGS1.
- EPA + O2 → pmet_HMR_2570 in the endoplasmic reticulum. (arm), encoded by PTGS2 or PTGS1.
- 5.2659e-08 prot_P35354 [extracellular] + pmet_HMR_2570 [endoplasmic reticulum] → 15(R)-HpEPE [endoplasmic reticulum]. (No1), encoded by PTGS2.
- 15(R)-HpEPE + 2 H+ → 15(R)-HEPE + H2O in the endoplasmic reticulum. (reversible), no gene assigned.
- 15(R)-HEPE + H2O → 15(R)-HpEPE + 2 H+ in the endoplasmic reticulum. HMR 2571, no gene assigned.
- 15(R)-HEPE [endoplasmic reticulum] + O2 [endoplasmic reticulum] + 0.034722 prot_P09917 [extracellular] → 5(S),6(S)-epoxy-15(R)-HEPE [endoplasmic reticulum] + H2O [endoplasmic reticulum]. (No1), encoded by ALOX5.
- 5(S),6(S)-epoxy-15(R)-HEPE + H2O → pmet_HMR_2573 in the endoplasmic reticulum. (arm), encoded by EPHX2 or EPHX1.
- 5.5556e-05 prot_P34913 [extracellular] + pmet_HMR_2573 [endoplasmic reticulum] → 15-epi-lipoxin A5 [endoplasmic reticulum]. (No1), encoded by EPHX2.
- 0.00020745 prot_P07099 [extracellular] + pmet_HMR_2573 [endoplasmic reticulum] → 15-epi-lipoxin A5 [endoplasmic reticulum]. (No2), encoded by EPHX1.
- 5(S),6(S)-epoxy-15(R)-HEPE + H2O → pmet_HMR_2574 in the endoplasmic reticulum. (arm), encoded by EPHX2 or EPHX1.
- 5.5556e-05 prot_P34913 [extracellular] + pmet_HMR_2574 [endoplasmic reticulum] → 15-epi-lipoxin B5 [endoplasmic reticulum]. (No1), encoded by EPHX2.
- 0.00020745 prot_P07099 [extracellular] + pmet_HMR_2574 [endoplasmic reticulum] → 15-epi-lipoxin B5 [endoplasmic reticulum]. (No2), encoded by EPHX1.
- 5.2659e-08 prot_P23219 [extracellular] + pmet_HMR_2570 [endoplasmic reticulum] → 15(R)-HpEPE [endoplasmic reticulum]. (No2), encoded by PTGS1.
- EPA + O2 → pmet_HMR_2576 in the peroxisome. (arm), encoded by PTGS2 or PTGS1.
- 5.2659e-08 prot_P35354 [extracellular] + pmet_HMR_2576 [peroxisome] → 15(R)-HpEPE [peroxisome]. (No1), encoded by PTGS2.
- 15(R)-HpEPE + 2 H+ → 15(R)-HEPE + H2O in the peroxisome. (reversible), no gene assigned.
- 15(R)-HEPE + H2O → 15(R)-HpEPE + 2 H+ in the peroxisome. HMR_2577, no gene assigned.
- 15(R)-HEPE [peroxisome] + O2 [peroxisome] + 0.034722 prot_P09917 [extracellular] → 5(S),6(S)-epoxy-15(R)-HEPE [peroxisome] + H2O [peroxisome]. (No1), encoded by ALOX5.
- 5(S),6(S)-epoxy-15(R)-HEPE + H2O → pmet_HMR_2579 in the peroxisome. (arm), encoded by EPHX2 or EPHX1.
- 5.5556e-05 prot_P34913 [extracellular] + pmet_HMR_2579 [peroxisome] → 15-epi-lipoxin A5 [peroxisome]. (No1), encoded by EPHX2.
- 0.00020745 prot_P07099 [extracellular] + pmet_HMR_2579 [peroxisome] → 15-epi-lipoxin A5 [peroxisome]. (No2), encoded by EPHX1.
- 5(S),6(S)-epoxy-15(R)-HEPE + H2O → pmet_HMR_2580 in the peroxisome. (arm), encoded by EPHX2 or EPHX1.
- 5.5556e-05 prot_P34913 [extracellular] + pmet_HMR_2580 [peroxisome] → 15-epi-lipoxin B5 [peroxisome]. (No1), encoded by EPHX2.
- 0.00020745 prot_P07099 [extracellular] + pmet_HMR_2580 [peroxisome] → 15-epi-lipoxin B5 [peroxisome]. (No2), encoded by EPHX1.
- 5.2659e-08 prot_P23219 [extracellular] + pmet_HMR_2576 [peroxisome] → 15(R)-HpEPE [peroxisome]. (No2), encoded by PTGS1.
- EPA + H+ + NADPH + O2 → pmet_HMR_2581 in the cytosol. (arm), encoded by PTGS2 or PTGS1 or TBCB.
- 5.2659e-08 prot_P35354 [extracellular] + pmet_HMR_2581 [cytosol] → H2O [cytosol] + NADP+ [cytosol] + PGH3 [cytosol]. (No1), encoded by PTGS2.
- PGH3 → pmet_HMR_2583 in the cytosol. (arm), encoded by PTGES3 or PTGES2 or PTGES.
- pmet_HMR_2583 [cytosol] + 3.7037e-06 prot_Q15185 [extracellular] → prostaglandin E3 [cytosol]. (No1), encoded by PTGES3.
- prostaglandin E3 → pmet_HMR_2583_REV in the cytosol. (reversible) (arm), encoded by PTGES3 or PTGES2 or PTGES.
- 3.7037e-06 prot_Q15185 [extracellular] + pmet_HMR_2583_REV [cytosol] → PGH3 [cytosol]. (reversible) (No1), encoded by PTGES3.
- 3.7037e-06 prot_Q9H7Z7 [extracellular] + pmet_HMR_2583_REV [cytosol] → PGH3 [cytosol]. (reversible) (No2), encoded by PTGES2.
- 3.7037e-06 prot_O14684 [extracellular] + pmet_HMR_2583_REV [cytosol] → PGH3 [cytosol]. (reversible) (No3), encoded by PTGES.
- pmet_HMR_2583 [cytosol] + 3.7037e-06 prot_Q9H7Z7 [extracellular] → prostaglandin E3 [cytosol]. (No2), encoded by PTGES2.
- pmet_HMR_2583 [cytosol] + 3.7037e-06 prot_O14684 [extracellular] → prostaglandin E3 [cytosol]. (No3), encoded by PTGES.
- 5.2659e-08 prot_P23219 [extracellular] + pmet_HMR_2581 [cytosol] → H2O [cytosol] + NADP+ [cytosol] + PGH3 [cytosol]. (No2), encoded by PTGS1.
- pmet_HMR_2581 [cytosol] + 5.2659e-08 prot_Q99426 [extracellular] → H2O [cytosol] + NADP+ [cytosol] + PGH3 [cytosol]. (No3), encoded by TBCB.
- EPA + H+ + NADPH + O2 → pmet_HMR_2582 in the nucleus. (arm), encoded by PTGS2 or PTGS1 or TBCB.
- 5.2659e-08 prot_P35354 [extracellular] + pmet_HMR_2582 [nucleus] → H2O [nucleus] + NADP+ [nucleus] + PGH3 [nucleus]. (No1), encoded by PTGS2.
- PGH3 → pmet_HMR_2584 in the nucleus. (arm), encoded by PTGES3 or PTGES2 or PTGES.
- 3.7037e-06 prot_Q15185 [extracellular] + pmet_HMR_2584 [nucleus] → prostaglandin E3 [nucleus]. (No1), encoded by PTGES3.
- prostaglandin E3 → pmet_HMR_2584_REV in the nucleus. (reversible) (arm), encoded by PTGES3 or PTGES2 or PTGES.
- 3.7037e-06 prot_Q15185 [extracellular] + pmet_HMR_2584_REV [nucleus] → PGH3 [nucleus]. (reversible) (No1), encoded by PTGES3.
- 3.7037e-06 prot_Q9H7Z7 [extracellular] + pmet_HMR_2584_REV [nucleus] → PGH3 [nucleus]. (reversible) (No2), encoded by PTGES2.
- 3.7037e-06 prot_O14684 [extracellular] + pmet_HMR_2584_REV [nucleus] → PGH3 [nucleus]. (reversible) (No3), encoded by PTGES.
- 3.7037e-06 prot_Q9H7Z7 [extracellular] + pmet_HMR_2584 [nucleus] → prostaglandin E3 [nucleus]. (No2), encoded by PTGES2.
- 3.7037e-06 prot_O14684 [extracellular] + pmet_HMR_2584 [nucleus] → prostaglandin E3 [nucleus]. (No3), encoded by PTGES.
- 5.2659e-08 prot_P23219 [extracellular] + pmet_HMR_2582 [nucleus] → H2O [nucleus] + NADP+ [nucleus] + PGH3 [nucleus]. (No2), encoded by PTGS1.
- 5.2659e-08 prot_Q99426 [extracellular] + pmet_HMR_2582 [nucleus] → H2O [nucleus] + NADP+ [nucleus] + PGH3 [nucleus]. (No3), encoded by TBCB.
- (18R)-HEPE [cytosol] + O2 [cytosol] + 0.034722 prot_P09917 [extracellular] → 5,6-epoxy,(18R)-HEPE [cytosol] + H2O [cytosol]. (No1), encoded by ALOX5.
- 5,6-epoxy,(18R)-HEPE [cytosol] + H2O [cytosol] + 0.034722 prot_P09917 [extracellular] → (18R)-hydroxy-(5Z,8Z,11Z,14Z,16E)-eicosapentaenoic acid [cytosol] + O2 [cytosol]. (reversible) (No1), encoded by ALOX5.
- (18R)-hydroxy-(5Z,8Z,11Z,14Z,16E)-eicosapentaenoic acid [cytosol] + O2 [cytosol] + 0.034722 prot_P09917 [extracellular] → 5,6-epoxy,(18R)-HEPE [cytosol] + H2O [cytosol]. (No1), encoded by ALOX5.
- 5(S)-HEPE + NADP+ → pmet_HMR_2548 in the peroxisome. (arm), encoded by DHRS4 or CBR1 or CBR3 or ENSG00000284807.
- 1.1431e-06 prot_Q9BTZ2 [extracellular] + pmet_HMR_2548 [peroxisome] → 5-oxo-EPE [peroxisome] + H+ [peroxisome] + NADPH [peroxisome]. (No1), encoded by DHRS4.
- 5-oxo-EPE + H+ + NADPH → pmet_HMR_2548_REV in the peroxisome. (reversible) (arm), encoded by DHRS4 or CBR1 or CBR3 or ENSG00000284807.
- 1.5518e-06 prot_Q9BTZ2 [extracellular] + pmet_HMR_2548_REV [peroxisome] → 5(S)-HEPE [peroxisome] + NADP+ [peroxisome]. (reversible) (No1), encoded by DHRS4.
- 1.5518e-06 prot_P16152 [extracellular] + pmet_HMR_2548_REV [peroxisome] → 5(S)-HEPE [peroxisome] + NADP+ [peroxisome]. (reversible) (No2), encoded by CBR1.
- 1.5518e-06 prot_O75828 [extracellular] + pmet_HMR_2548_REV [peroxisome] → 5(S)-HEPE [peroxisome] + NADP+ [peroxisome]. (reversible) (No3), encoded by CBR3.
- 1.1431e-06 prot_P16152 [extracellular] + pmet_HMR_2548 [peroxisome] → 5-oxo-EPE [peroxisome] + H+ [peroxisome] + NADPH [peroxisome]. (No2), encoded by CBR1.
- 1.1431e-06 prot_O75828 [extracellular] + pmet_HMR_2548 [peroxisome] → 5-oxo-EPE [peroxisome] + H+ [peroxisome] + NADPH [peroxisome]. (No3), encoded by CBR3.
- H2O + leukotriene C5 → pmet_HMR_2556 in the cytosol. (arm), encoded by GGT5 or GGT1 or GGTLC2 or GGT7 or ENSG00000133475 or GGT6 or GGTLC3.
- 2.4155e-07 prot_P36269 [extracellular] + pmet_HMR_2556 [cytosol] → glutamate [cytosol] + leukotriene D5 [cytosol]. (No1), encoded by GGT5.
- glutamate + leukotriene D5 → pmet_HMR_2556_REV in the cytosol. (reversible) (arm), encoded by GGT5 or GGT1 or GGTLC2 or GGT7 or ENSG00000133475 or GGT6 or GGTLC3.
- 2.4155e-07 prot_P36269 [extracellular] + pmet_HMR_2556_REV [cytosol] → H2O [cytosol] + leukotriene C5 [cytosol]. (reversible) (No1), encoded by GGT5.
- 2.4155e-07 prot_P19440 [extracellular] + pmet_HMR_2556_REV [cytosol] → H2O [cytosol] + leukotriene C5 [cytosol]. (reversible) (No2), encoded by GGT1.
- 2.4155e-07 prot_Q14390 [extracellular] + pmet_HMR_2556_REV [cytosol] → H2O [cytosol] + leukotriene C5 [cytosol]. (reversible) (No3), encoded by GGTLC2.
- 2.4155e-07 prot_Q9UJ14 [extracellular] + pmet_HMR_2556_REV [cytosol] → H2O [cytosol] + leukotriene C5 [cytosol]. (reversible) (No4), encoded by GGT7.
- 2.4155e-07 prot_P36268 [extracellular] + pmet_HMR_2556_REV [cytosol] → H2O [cytosol] + leukotriene C5 [cytosol]. (reversible) (No5), encoded by ENSG00000133475.
- 2.4155e-07 prot_Q6P531 [extracellular] + pmet_HMR_2556_REV [cytosol] → H2O [cytosol] + leukotriene C5 [cytosol]. (reversible) (No6), encoded by GGT6.
- 2.4155e-07 prot_B5MD39 [extracellular] + pmet_HMR_2556_REV [cytosol] → H2O [cytosol] + leukotriene C5 [cytosol]. (reversible) (No7), encoded by GGTLC3.
- 2.4155e-07 prot_P19440 [extracellular] + pmet_HMR_2556 [cytosol] → glutamate [cytosol] + leukotriene D5 [cytosol]. (No2), encoded by GGT1.
- 2.4155e-07 prot_Q14390 [extracellular] + pmet_HMR_2556 [cytosol] → glutamate [cytosol] + leukotriene D5 [cytosol]. (No3), encoded by GGTLC2.
- 2.4155e-07 prot_Q9UJ14 [extracellular] + pmet_HMR_2556 [cytosol] → glutamate [cytosol] + leukotriene D5 [cytosol]. (No4), encoded by GGT7.
- 2.4155e-07 prot_P36268 [extracellular] + pmet_HMR_2556 [cytosol] → glutamate [cytosol] + leukotriene D5 [cytosol]. (No5), encoded by ENSG00000133475.
- 2.4155e-07 prot_Q6P531 [extracellular] + pmet_HMR_2556 [cytosol] → glutamate [cytosol] + leukotriene D5 [cytosol]. (No6), encoded by GGT6.
- 2.4155e-07 prot_B5MD39 [extracellular] + pmet_HMR_2556 [cytosol] → glutamate [cytosol] + leukotriene D5 [cytosol]. (No7), encoded by GGTLC3.